Model Exported from COBRA Toolbox (emilpaulitz/PCM): Glutathione metabolism
Organism: an organism or community that the file does not name
10 reactions and 7 genes.

- Nicotinamide adenine dinucleotide phosphate - reduced + H+, proton + Glutathione disulfide + 0.28052 prot_G00774 → Nicotinamide adenine dinucleotide phosphate + 2 Glutathione in the chloroplast. glutathione:NADP+ oxidoreductase (EC 1.8.1.7), encoded by ATTaz_0_3G50150.
- Hydrogen peroxide + 2 Glutathione + 0.0106857 prot_Q9SZ54 → 2 H2O, water + Glutathione disulfide in the chloroplast. glutathione:hydrogen-peroxide oxidoreductase (EC 1.11.1.9), encoded by At4g31870. Imported from aragem model, gpr from Uniprot
- H2O, water + Glutathione + 0.446751 prot_standard → Glutamate + Cys-Gly in the chloroplast. glutathione gamma-glutamylaminopeptidase (EC 3.4.19.13), no gene assigned. Evidence and GPR from Uniprot or BRENDA
- Adenosine 5-triphosphate + Glutamate + Cysteine + 2.0498 prot_G00971 → Adenosine 5-diphosphate + Orthophosphate + gamma-L-Glutamyl-L-cysteine in the chloroplast. L-glutamate:L-cysteine gamma-ligase (ADP-forming) (EC 6.3.2.2), encoded by ATTaz_0_4G30310.
- Adenosine 5-triphosphate + Glycine + gamma-L-Glutamyl-L-cysteine + 1.06773 prot_P46416 → Adenosine 5-diphosphate + Orthophosphate + Glutathione + 2 H+, proton in the chloroplast. gamma-L-glutamyl-L-cysteine:glycine ligase (ADP-forming) (EC 6.3.2.3), encoded by At5g27380. Imported from aragem model, gpr from Uniprot
- 2 Glutathione + Dehydroascorbate + 7.93404e-05 prot_Q8LE52 → Ascorbate + Glutathione disulfide in the chloroplast. glutathione:dehydroascorbate oxidoreductase (EC 1.8.5.1), encoded by At5g16710. Imported from aragem model, gpr from Uniprot
- H2O, water + Cys-Gly + 0.143914 prot_Q8RX72 → Glycine + Cysteine in the chloroplast. L-cysteinylglycine dipeptidase (EC 3.4.11.1, 3.4.11.2, 3.4.11.23, 3.4.13.-), encoded by At4g30910. Imported from aragem model, gpr from Uniprot
- H2O, water + Cys-Gly + 0.143954 prot_Q944P7 → Glycine + Cysteine in the chloroplast. L-cysteinylglycine dipeptidase (EC 3.4.11.1, 3.4.11.2, 3.4.11.23, 3.4.13.-), encoded by At4g30920. Imported from aragem model, gpr from Uniprot
- Nicotinamide adenine dinucleotide phosphate + Isocitrate + 0.446751 prot_standard → Nicotinamide adenine dinucleotide phosphate - reduced + alpha-Ketoglutarate, 2-Oxoglutarate + CO2, carbon dioxide in the chloroplast. Isocitrate:NADP+ oxidoreductase (decarboxylating) (EC 1.1.1.42), no gene assigned.
- Nicotinamide adenine dinucleotide phosphate - reduced + alpha-Ketoglutarate, 2-Oxoglutarate + CO2, carbon dioxide + 0.446751 prot_standard → Nicotinamide adenine dinucleotide phosphate + Isocitrate in the chloroplast. Isocitrate:NADP+ oxidoreductase (decarboxylating) (reversible) (EC 1.1.1.42), no gene assigned.

Genes: ATTaz_0_3G50150, At4g31870, At5g27380, ATTaz_0_4G30310, At4g30910, At4g30920, At5g16710